Exchange and demand reactions in Clostridium saudiense
Subsystem of Clostridium_sp__JCC_SEED_model (LuisSoares/MMinte), a genome-scale metabolic model of Clostridium saudiense. It holds 120 reactions.

Boundary reactions, extracellular_0, both ways: H+; Adenosine; Nitrite; Urea; L-methionine R-oxide; Pb; L-alanylglycine; Deoxyuridine; ala-L-Thr-L; ala-L-glu-L; Salicin; Cd2+; Cbl; L-Lysine; Cadaverine; Inosine; GLUM; D-Fructose; H2O; L-Glutamate; Na+; Cytidine; Ca2+; Cu2+; Thymidine; D-Mannitol; L-Leucine; chromate; Cys-Gly; (R)-3-Hydroxybutanoate; NH3; L-Arginine; Ornithine; hexanesulfonate; Fe2+; Maltose; Nicotinamide ribonucleotide; Gly-Met; Phosphate; L-Methionine; Deoxyadenosine; Uridine; ala-L-asp-L; Deoxycytidine; Sucrose; L-Isoleucine; Melibiose; ethanesulfonate; Dulcose; Taurine; Gly-Phe; Xylose; Ferrichrome; D-Methionine; N-Acetyl-D-glucosamine; L-Alanine; Gly-Cys; Ursin; Deoxyguanosine; Gly-Gln; Allantoin; Riboflavin; Deoxyinosine; L-Arabinose; Amylotriose; Sorbitol; Vitamin B12r; D-Alanine; Cytosine; Mg; Molybdate; D-Mannose; Thiamin; Thyminose; Isethionate; butanesulfonate; L-Tryptophan; Gly-Tyr; fe3; Co2+; L-Methionine S-oxide; Cl-; Hg2+; Ala-Leu; Nitrate; L-Cysteate; gly-asp-L; D-Glucose; MOPS; TRHL; D-Ribose; HYXN; Sulfoacetate; gly-pro-L; Maltohexaose; Gly-Leu; BIOT; K+; O2; Vitamin B12; gly-glu-L; L-Valine; methanesulfonate; Ala-Gln; Uracil; L-Glutamine; met-L-ala-L; gly-asn-L; Ala-His; CELB; CO2; Sulfate; Thiamine phosphate; H2S; Heme; Zn2+; Mn2+.

Boundary reactions, cytosol_0, both ways: 4-5-dihydroxy-2-3-pentanedione; glycogen(n-1); Biomass.